MAGs_co_7478 (ParkinsonLab/ChickenGIT_modeling): methylerythritol phosphate pathway I
Organism: an organism or community that the file does not name
13 reactions and 5 genes.

1. CTP: 2-C-Methyl-D-erythritol 4-phosphate cytidylyltransferase, EC 2.7.7.60
   CTP + 2-C-methyl-D-erythritol4-phosphate ⇌ PPi + 4--cytidine5-diphospho-2-C-methyl-D-erythritol  (cytosol)
   Genes: MAGs_co_7478_fna72_1657_2703

2. ATP:4-(Cytidine 5'-diphospho)-2-C-methyl-D-erythritol 2-phosphotransferase, EC 2.7.1.148
   ATP + 4--cytidine5-diphospho-2-C-methyl-D-erythritol → ADP + H+ + 2-phospho-4--cytidine5-diphospho-2-C-methyl-D-erythritol  (cytosol)

3. 2-Phospho-4-(cytidine 5'-diphospho)-2-C-methyl-D-erythritol CMP-lyase (cyclizing), EC 4.6.1.12
   2-phospho-4--cytidine5-diphospho-2-C-methyl-D-erythritol → CMP + 2-C-methyl-D-erythritol2-4-cyclodiphosphate  (cytosol)
   Genes: MAGs_co_7478_fna72_1657_2703

4. 2C-methyl-D-erythritol 2,4 cyclodiphosphate dehydratase, EC 1.17.7.3
   H+ + NADH + 2-C-methyl-D-erythritol2-4-cyclodiphosphate → H2O + NAD + 1-Hydroxy-2-methyl-2-butenyl 4-diphosphate  (cytosol)
   Genes: MAGs_co_7478_fna2_6123_7106

5. isopentenyl-diphosphate:NAD(P)+ oxidoreductase, EC 1.17.7.4, 1.17.1.2
   H+ + NADPH + 1-Hydroxy-2-methyl-2-butenyl 4-diphosphate → H2O + NADP + Isopentenyldiphosphate  (cytosol)
   Genes: MAGs_co_7478_fna7_10912_12876

6. Isopentenyl-diphosphate delta3-delta2-isomerase, EC 5.3.3.2
   Isopentenyldiphosphate ⇌ DMAPP  (cytosol)

7. 1-hydroxy-2-methyl-2-(E)-butenyl 4-diphosphate reductase (dmpp), EC 1.17.7.4, 1.17.1.2
   H2O + NAD + DMAPP → H+ + NADH + 1-Hydroxy-2-methyl-2-butenyl 4-diphosphate  (cytosol)
   Genes: MAGs_co_7478_fna7_10912_12876

8. dimethyallyl diphosphate:NADP+ oxidoreductase, EC 1.17.7.4, 1.17.1.2
   H+ + NADPH + 1-Hydroxy-2-methyl-2-butenyl 4-diphosphate → H2O + NADP + DMAPP  (cytosol)
   Genes: MAGs_co_7478_fna7_10912_12876

9. isopentenyl-diphosphate:NAD+ oxidoreductase, EC 1.17.7.4, 1.17.1.2
   H+ + NADH + 1-Hydroxy-2-methyl-2-butenyl 4-diphosphate → H2O + NAD + Isopentenyldiphosphate  (cytosol)
   Genes: MAGs_co_7478_fna7_10912_12876

10. (E)-4-hydroxy-3-methylbut-2-enyl-diphosphate synthase, EC 1.17.7.3
   2 H+ + 2-C-methyl-D-erythritol2-4-cyclodiphosphate + 2 Reducedferredoxin → H2O + 1-Hydroxy-2-methyl-2-butenyl 4-diphosphate + 2 Oxidizedferredoxin  (cytosol)
   Genes: MAGs_co_7478_fna2_6123_7106

11. 1-Deoxy-D-xylulose-5-phosphate pyruvate-lyase (carboxylating), EC 2.2.1.7, 4.1.3.37
   H+ + Pyruvate + Glyceraldehyde3-phosphate → CO2 + 1-deoxy-D-xylulose5-phosphate  (cytosol)
   Genes: MAGs_co_7478_fna54_2463_679

12. 1-Deoxy-D-xylulose-5-phosphate isomeroreductase, EC 1.1.1.267
   NADP + 2-C-methyl-D-erythritol4-phosphate ⇌ H+ + NADPH + 1-deoxy-D-xylulose5-phosphate  (cytosol)
   Genes: MAGs_co_7478_fna2_3679_4761

13. Isopentenyl phosphate isomerase, EC 5.3.3.2
   Isopentenyl phosphate ⇌ DMAP  (cytosol)

Genes: MAGs_co_7478_fna72_1657_2703, MAGs_co_7478_fna54_2463_679, MAGs_co_7478_fna2_3679_4761, MAGs_co_7478_fna7_10912_12876, MAGs_co_7478_fna2_6123_7106